1196159.3 (emmamglass/PATHGENN): Valine, leucine and isoleucine biosynthesis
Organism: Listeria monocytogenes serotype 4b str. 81-0558
17 reactions and 11 genes.
The model file names no subsystems; reactions are grouped by the subsystem or pathway that their identifiers have in BiGG, VMH, KEGG or MetaCyc, so a group may be only a fragment of its pathway.
Gene identifiers with a prefix, such as lmf:LMOf2365_2012, appear to be sequence matches in KEGG and can belong to other species.

reaction | equation | compartment | EC | gene rule | PMID
rxn32196_c: (R)-2-Methylmalate Hydro-Lyase | D-Citramalate <=> H2O + Citraconate | cytosol | 4.2.1.35 | lmf:LMOf2365_2012 or lmf:LMOf2365_2013 | -
rxn33387_c: 2-methylmaleate hydratase | Citraconate + H2O <=> D-erythro-3-Methylmalate | cytosol | - | lmf:LMOf2365_2012 or lmf:LMOf2365_2013 | -
rxn32091_c: (2R,3S)-3-methylmalate:NAD+ oxidoreductase | NAD + D-erythro-3-Methylmalate => NADH + CO2 + 2-Oxobutyrate | cytosol | 1.1.1.85 | lmf:LMOf2365_2011 | -
rxn27667_c: Acetolactate Synthase | Pyruvate + H+ + 2-Oxobutyrate <=> CO2 + 2-Aceto-2-hydroxybutanoate | cytosol | 2.2.1.6 | lmo:lmo1985 or lmf:LMOf2365_2030 or lmf:LMOf2365_2007 | -
rxn32798_c: (S)-2-Aceto-2-hydroxybutanoate:NADP+ oxidoreductase (isomerizing) | 2-Aceto-2-hydroxybutanoate <=> (R)-3-Hydroxy-3-methyl-2-oxopentanoate | cytosol | 1.1.1.86, 5.4.99.3 | lmf:LMOf2365_2009 | -
rxn31982_c: (R)-2,3-Dihydroxy-3-methylpentanoate:NADP+ oxidoreductase | NADP + 2,3-Dihydroxy-3-methylvalerate <=> NADPH + H+ + (R)-3-Hydroxy-3-methyl-2-oxopentanoate | cytosol | 1.1.1.86 | lmf:LMOf2365_2009 | -
rxn33015_c: Isopropylmalate Isomerase | 3-Isopropylmalate <=> H2O + 2-Isopropylmaleate | cytosol | 4.2.1.33 | lmf:LMOf2365_2012 or lmf:LMOf2365_2013 | -
rxn27543_c: Isopropylmalate Isomerase | 2-Isopropylmalate <=> 2-Isopropylmaleate + H2O | cytosol | 4.2.1.33 | lmf:LMOf2365_2012 or lmf:LMOf2365_2013 | -
rxn27818_c: Dihydroxy-Acid Dehydratase | 2,3-Dihydroxy-3-methylvalerate => 3MOP + H2O | cytosol | 4.2.1.9 | lmf:LMOf2365_2006 | -
rxn29946_c: Valine--Pyruvate Aminotransferase | L-Valine + Pyruvate <=> L-Alanine + 3-Methyl-2-oxobutanoate | cytosol | 2.6.1.66 | lrn:CMV25_06685 | -
rxn30151_c: 2-Isopropylmalate Synthase | H2O + Acetyl-CoA + 3-Methyl-2-oxobutanoate => CoA + H+ + 2-Isopropylmalate | cytosol | 2.3.3.13, 4.1.3.12 | lmf:LMOf2365_2010 or cdy:F3K33_10860 | -
rxn37956_c: (2R,3S)-3-isopropylmalate:NAD+ oxidoreductase | NAD + 3-Isopropylmalate <=> 2-isopropyl-3-oxosuccinate + NADH + H+ | cytosol | 1.1.1.85 | lmf:LMOf2365_2011 | -
rxn31783_c: (R)-2,3-Dihydroxy-3-methylbutanoate:NADP+ oxidoreductase | NADP + 2,3-Dihydroxy-isovalerate <=> NADPH + H+ + 2-Oxo-3-hydroxyisovalerate | cytosol | 1.1.1.86 | lmf:LMOf2365_2009 | -
rxn32500_c: (S)-2-Acetolactate methylmutase | (2S)-2-hydroxy-2-methyl-3-oxobutanoate <=> 2-Oxo-3-hydroxyisovalerate | cytosol | 1.1.1.86, 5.4.99.3 | lmf:LMOf2365_2009 | -
rxn30334_c: (S)-2-acetolactate pyruvate-lyase (carboxylating) | 2 Pyruvate + H+ => CO2 + (2S)-2-hydroxy-2-methyl-3-oxobutanoate | cytosol | 2.2.1.6, 4.1.3.18 | lmo:lmo1985 or lmf:LMOf2365_2030 or lmf:LMOf2365_2007 | -
rxn35351_c: (R)-2,3-Dihydroxy-3-methylbutanoate:NADP+ oxidoreductase (isomerizing) | NADPH + H+ + (2S)-2-hydroxy-2-methyl-3-oxobutanoate <=> NADP + (2R)-2,3-dihydroxy-3-methylbutanoate | cytosol | 1.1.1.86 | lmf:LMOf2365_2009 | -
rxn35527_c: (R)-2,3-Dihydroxy-3-methylbutanoate hydro-lyase | (2R)-2,3-dihydroxy-3-methylbutanoate => 3-Methyl-2-oxobutanoate + H2O | cytosol | 4.2.1.9 | lmf:LMOf2365_2006 | -

Genes: lmf:LMOf2365_2012, lmf:LMOf2365_2013, lmf:LMOf2365_2006, lrn:CMV25_06685, lmf:LMOf2365_2010, cdy:F3K33_10860, lmf:LMOf2365_2011, lmf:LMOf2365_2009, lmo:lmo1985, lmf:LMOf2365_2030, lmf:LMOf2365_2007